Tyrosine metabolism in Escherichia coli P0304816 11
Subsystem of AGORA2 Escherichia coli P0304816 11, a genome-scale metabolic model of Escherichia coli P0304816 11, version 2.01. It holds 16 reactions and 16 genes.

- 3-Hydroxyphenylacetate + H+ + NADH + O2 => (3,4-dihydroxyphenyl)acetate + H2O + NAD+ in the cytosol. 3-Hydroxyphenylacetate,NADH:oxygen oxidoreductase (3-hydroxylating) (EC 1.14.13.3), encoded by ECP030481611_RS26225.
- (3,4-dihydroxyphenyl)acetate + O2 => 5-Carboxymethyl-2-hydroxymuconate semialdehyde + H+ in the cytosol. 3,4-dihydroxyphenylacetate 2,3-dioxygenase (EC 1.13.11.15), encoded by ECP030481611_RS26255.
- 5-Carboxymethyl-2-hydroxymuconate semialdehyde + H2O + NAD+ => 5-Carboxymethyl-2-hydroxymuconate + 2 H+ + NADH in the cytosol. 4 carboxy 2 hydroxymuconate 6 semialdehyde dehydrogenase (EC 1.1.1.312), encoded by ECP030481611_RS26260.
- 5-Carboxymethyl-2-hydroxymuconate <=> 5-Carboxy-2-oxohept-3-enedioate in the cytosol. 5 carboxymethyl 2 hydroxymuconate delta isomerase (EC 5.3.3.10), encoded by ECP030481611_RS26250.
- 5-Carboxy-2-oxohept-3-enedioate + H+ => 2-Hydroxyhepta-2-4-dienedioate + CO2 in the cytosol. 5 carboxy 2 oxohept 3 enedioate decarboxylation (EC 4.1.1.68), encoded by ECP030481611_RS26265.
- 2-Hydroxyhepta-2-4-dienedioate <=> 2-Oxohept-3-ene-1,7-dioate in the cytosol. 2-hydroxyhepta-2,4-diene-1,7-dioate isomerase (EC 4.1.1.68), encoded by ECP030481611_RS26265.
- 2-Oxohept-3-ene-1,7-dioate + H2O => 2,4-Dihydroxyhept-2-enedioate in the cytosol. 2-oxo-hept-3-ene-1,7-dioate hydratase (EC 4.2.1.-), encoded by ECP030481611_RS26245.
- 2,4-Dihydroxyhept-2-enedioate => Pyruvate + Succinic semialdehyde in the cytosol. 2,4-dihydroxyhept-2-ene-1,7-dioic acid aldolase (EC 4.1.2.52), encoded by ECP030481611_RS26240.
- 4-hydroxyphenylacetate + H+ + NADH + O2 => (3,4-dihydroxyphenyl)acetate + H2O + NAD+ in the cytosol. 4-hydroxyphenylacetate,nadh[c]:oxygen oxidoreductase (3-hydroxylating) (EC 1.14.13.3), encoded by ECP030481611_RS26225.
- L-Arogenate + NAD+ <=> CO2 + NADH + L-tyrosine in the cytosol. Arogenate dehydrogenase (NAD+) (EC 1.3.1.43), encoded by 1116187.3.3216_10_23.peg.
- S-Adenosyl-L-methionine + NADPH + L-tyrosine <=> 5-Deoxyadenosine + H+ + Iminoglycine + L-methionine + NADP+ + p-Cresol in the cytosol. 2-iminoacetate synthase, encoded by 1116187.3.4661.peg.
- 2-Oxoglutarate + L-tyrosine <=> 3-(4-hydroxyphenyl)pyruvate + L-glutamate in the cytosol. Tyrosine Transaminase (EC 2.6.1.1, 2.6.1.5, 2.6.1.57, 2.6.1.9), encoded by 1116187.3.1374_21.peg or 1116187.3.2630_20.peg or 1116187.3.4733_16.peg or 1116187.3.5130_21.peg.
- 3-(4-hydroxyphenyl)pyruvate + O2 => CO2 + homogentisate in the cytosol. 4-Hydroxyphenylpyruvate:Oxygen Oxidoreductase (EC 1.13.11.27), encoded by ECP030481611_RS24915.
- NAD+ + Prephenate => 3-(4-hydroxyphenyl)pyruvate + CO2 + NADH in the cytosol. prephenate dehydrogenase (EC 1.3.1.12), encoded by 1116187.3.3216_10_23.peg.
- NADP+ + Prephenate => 3-(4-hydroxyphenyl)pyruvate + CO2 + NADPH in the cytosol. PrephenateNADP+ oxidoreductase(decarboxylating) (EC 1.3.1.13), encoded by ECP030481611_RS16540.
- H2O + O2 + Tyramine => (4-hydroxyphenyl)acetaldehyde + Hydrogen peroxide + Ammonium in the cytosol. Tyramine:Oxygen Oxidoreductase (Deaminating) (Flavin-Containing) (Cytosol) (EC 1.4.3.21, 1.4.3.4, 1.4.9.2, 1.4.99.4), encoded by ECP030481611_RS12270.

Genes: 1116187.3.4661.peg, ECP030481611_RS24915, ECP030481611_RS26225, ECP030481611_RS26260, ECP030481611_RS26265, ECP030481611_RS26250, ECP030481611_RS26240, ECP030481611_RS26255, 1116187.3.3216_10_23.peg, ECP030481611_RS26245, ECP030481611_RS16540, ECP030481611_RS12270, 1116187.3.1374_21.peg, 1116187.3.2630_20.peg, 1116187.3.4733_16.peg, 1116187.3.5130_21.peg